One subsystem of m9-EX_glyc_e5.0Context_Model (extrevaro/e-merlin), a genome-scale metabolic model of Escherichia coli str. K-12 substr. MG1655: 22 reactions and 21 genes.
The model file names no subsystems; reactions are grouped by the subsystem or pathway that their identifiers have in BiGG, VMH, KEGG or MetaCyc, so a group may be only a fragment of its pathway.

reaction | equation | compartment | EC | gene rule | PMID
Phosphoribosylaminoimidazole carboxylase (mutase rxn) | 5-amino-1-(5-phospho-D-ribosyl)imidazole-4-carboxylate <=> 5-phosphoribosyl-5-carboxyaminoimidazole | cytosol | 5.4.99.18 | purE [b0523] | -
Adenylosuccinate synthase | L-Aspartate + GTP C10H12N5O14P3 + IMP C10H11N4O8P => N6-(1,2-Dicarboxyethyl)-AMP + GDP C10H12N5O11P2 + 2 H+ + Phosphate | cytosol | 6.3.4.4 | purA [b4177] | -
Adenylsuccinate lyase | N6-(1,2-Dicarboxyethyl)-AMP <=> AMP C10H12N5O7P + Fumarate | cytosol | 4.3.2.2 | purB [b1131] | -
Adenylosuccinate lyase | (S)-2-[5-Amino-1-(5-phospho-D-ribosyl)imidazole-4-carboxamido]succinate <=> 5-Amino-1-(5-Phospho-D-ribosyl)imidazole-4-carboxamide + Fumarate | cytosol | 4.3.2.2 | purB [b1131] | -
Phosphoribosylaminoimidazolecarboxamide formyltransferase | 10-Formyltetrahydrofolate + 5-Amino-1-(5-Phospho-D-ribosyl)imidazole-4-carboxamide <=> 5-Formamido-1-(5-phospho-D-ribosyl)imidazole-4-carboxamide + 5,6,7,8-Tetrahydrofolate | cytosol | 2.1.2.3 | purH [b4006] | -
IMP cyclohydrolase | H2O + IMP C10H11N4O8P <=> 5-Formamido-1-(5-phospho-D-ribosyl)imidazole-4-carboxamide | cytosol | 2.1.2.3, 3.5.4.10 | purH [b4006] | -
Phosphoribosylglycinamide formyltransferase | 10-Formyltetrahydrofolate + N1-(5-Phospho-D-ribosyl)glycinamide <=> N2-Formyl-N1-(5-phospho-D-ribosyl)glycinamide + H+ + 5,6,7,8-Tetrahydrofolate | cytosol | 2.1.2.2 | purN [b2500] | -
Phosphoribosylformylglycinamidine synthase | ATP C10H12N5O13P3 + N2-Formyl-N1-(5-phospho-D-ribosyl)glycinamide + L-Glutamine + H2O => ADP C10H12N5O10P2 + 2-(Formamido)-N1-(5-phospho-D-ribosyl)acetamidine + L-Glutamate + H+ + Phosphate | cytosol | 6.3.5.3 | purL [b2557] | -
Phosphoribosylaminoimidazole synthase | ATP C10H12N5O13P3 + 2-(Formamido)-N1-(5-phospho-D-ribosyl)acetamidine => ADP C10H12N5O10P2 + 5-amino-1-(5-phospho-D-ribosyl)imidazole + 2 H+ + Phosphate | cytosol | 6.3.3.1 | purM [b2499] | -
Phosphoribosylaminoimidazole carboxylase | 5-amino-1-(5-phospho-D-ribosyl)imidazole + ATP C10H12N5O13P3 + Bicarbonate => 5-phosphoribosyl-5-carboxyaminoimidazole + ADP C10H12N5O10P2 + H+ + Phosphate | cytosol | 6.3.4.18 | purK [b0522] | -
Aspartate carbamoyltransferase | L-Aspartate + Carbamoyl phosphate => N-Carbamoyl-L-aspartate + H+ + Phosphate | cytosol | 2.1.3.2 | pyrB [b4245] or (pyrI [b4244] and pyrB [b4245]) | -
Dihydroorotase | (S)-Dihydroorotate + H2O <=> N-Carbamoyl-L-aspartate + H+ | cytosol | 3.5.2.3 | pyrC [b1062] | -
CTP synthase (glutamine) | ATP C10H12N5O13P3 + L-Glutamine + H2O + UTP C9H11N2O15P3 => ADP C10H12N5O10P2 + CTP C9H12N3O14P3 + L-Glutamate + 2 H+ + Phosphate | cytosol | 6.3.4.2 | pyrG [b2780] | -
Dihydoorotic acid dehydrogenase (quinone8) | (S)-Dihydroorotate + Ubiquinone-8 => Orotate C5H3N2O4 + Ubiquinol-8 | cytosol | - | pyrD [b0945] | -
Orotate phosphoribosyltransferase | Orotidine 5'-phosphate + Diphosphate <=> Orotate C5H3N2O4 + 5-Phospho-alpha-D-ribose 1-diphosphate | cytosol | 2.4.2.10 | pyrE [b3642] | -
Glutamine phosphoribosyldiphosphate amidotransferase | L-Glutamine + H2O + 5-Phospho-alpha-D-ribose 1-diphosphate => L-Glutamate + Diphosphate + 5-Phospho-beta-D-ribosylamine | cytosol | 2.4.2.14 | purF [b2312] | -
Phosphoribosylglycinamide synthase | ATP C10H12N5O13P3 + Glycine + 5-Phospho-beta-D-ribosylamine <=> ADP C10H12N5O10P2 + N1-(5-Phospho-D-ribosyl)glycinamide + H+ + Phosphate | cytosol | 6.3.4.13 | purD [b4005] | -
GAR transformylase-T | ATP C10H12N5O13P3 + Formate + N1-(5-Phospho-D-ribosyl)glycinamide => ADP C10H12N5O10P2 + N2-Formyl-N1-(5-phospho-D-ribosyl)glycinamide + H+ + Phosphate | cytosol | 2.1.2, 2.1.2.- | purT [b1849] | -
IMP dehydrogenase | H2O + IMP C10H11N4O8P + NAD+ => H+ + NADH + Xanthosine 5'-phosphate | cytosol | 1.1.1.205 | guaB [b2508] | -
GMP synthase | ATP C10H12N5O13P3 + L-Glutamine + H2O + Xanthosine 5'-phosphate => AMP C10H12N5O7P + L-Glutamate + GMP C10H12N5O8P + 2 H+ + Diphosphate | cytosol | 6.3.5.2 | guaA [b2507] | -
Orotidine-5'-phosphate decarboxylase | H+ + Orotidine 5'-phosphate => CO2 + UMP C9H11N2O9P | cytosol | 4.1.1.23 | pyrF [b1281] | -
Phosphoribosylaminoimidazolesuccinocarboxamide synthase | 5-amino-1-(5-phospho-D-ribosyl)imidazole-4-carboxylate + L-Aspartate + ATP C10H12N5O13P3 => (S)-2-[5-Amino-1-(5-phospho-D-ribosyl)imidazole-4-carboxamido]succinate + ADP C10H12N5O10P2 + H+ + Phosphate | cytosol | 6.3.2.6 | purC [b2476] | -

Genes: purH, purK, purE, purB, purA, pyrB, pyrI, pyrG, pyrD, pyrC, purF, purN, purT, guaA, guaB, pyrE, pyrF, purD, purM, purC, purL

Subsystem: Purine and Pyrimidine Biosynthesis